Propanoate metabolism in Mycobacterium abscessus 47J26
Subsystem of AGORA2 Mycobacterium abscessus 47J26, a genome-scale metabolic model of Mycobacterium abscessus 47J26, version 2.01. It holds 9 reactions and 46 genes.
Reactions are grouped by the subsystem they have in other AGORA2 strains.

reaction | equation | compartment | EC | gene rule | PMID
AACOAT: Acetoacetyl Coenzyme A:Acetate Coa-Transferase | Acetoacetate + ATP + CoA => Acetoacetyl-CoA + AMP + Diphosphate | cytoplasm | 6.2.1.16 | MAB47J26_RS03440 or MAB47J26_RS13810 or MAB47J26_RS03435 or MAB47J26_RS13805 or ((MAB47J26_RS04285 or MAB47J26_RS05230 or MAB47J26_RS00790 or MAB47J26_RS10700 or MAB47J26_RS22005 or MAB47J26_RS03440 or MAB47J26_RS18920 or MAB47J26_RS10790 or MAB47J26_RS18925 or MAB47J26_RS13810 or MAB47J26_RS00005 or MAB47J26_RS08320 or MAB47J26_RS01105 or MAB47J26_RS08305 or MAB47J26_RS13100 or MAB47J26_RS14985 or MAB47J26_RS12100 or MAB47J26_RS22175 or MAB47J26_RS15650 or MAB47J26_RS13805 or MAB47J26_RS04615 or MAB47J26_RS20705 or MAB47J26_RS11190 or MAB47J26_RS15155 or MAB47J26_RS21000 or MAB47J26_RS01330 or MAB47J26_RS17090 or MAB47J26_RS21625 or MAB47J26_RS21355 or MAB47J26_RS03770 or MAB47J26_RS00010 or MAB47J26_RS13860 or MAB47J26_RS03420 or MAB47J26_RS08635 or MAB47J26_RS04565 or MAB47J26_RS11505) and unknown gene) | -
MMM2r: Methylmalonyl-CoA mutase | Succinyl-CoA <=> (R)-methylmalonyl-CoA(5-) | cytoplasm | 5.4.99.2 | MAB47J26_RS17530 | -
ACCOAL: Acetate Coenzyme A Ligase (ADP-Forming) | ATP + CoA + Propionate => ADP + phosphate + Propanoyl-CoA | cytoplasm | 6.2.1.13 | unknown gene and MAB47J26_RS06065 | -
MCITS: 2-Methylcitrate Synthase | H2O + Oxaloacetate + Propanoyl-CoA => 2-methylcitrate(3-) + CoA + H+ | cytoplasm | 2.3.3.5 | MAB47J26_RS04320 | -
MCITD: 2-methylcitrate dehydratase | 2-methylcitrate(3-) => (Z)-but-2-ene-1,2,3-tricarboxylate + H2O | cytoplasm | 4.2.1.79 | MAB47J26_RS04330 | -
MICITDr: 2-Methylisocitrate Dehydratase | (Z)-but-2-ene-1,2,3-tricarboxylate + H2O <=> (2S,3R)-3-hydroxybutane-1,2,3-tricarboxylate | cytoplasm | 4.2.1.99 | MAB47J26_RS17630 | -
MCITL2: methylisocitrate lyase | (2S,3R)-3-hydroxybutane-1,2,3-tricarboxylate <=> Pyruvate + Succinate | cytoplasm | 4.1.3.30 | MAB47J26_RS01825 or MAB47J26_RS04325 | -
PTA2: Phosphate acetyltransferase | phosphate + Propanoyl-CoA => CoA + Propanoyl phosphate | cytoplasm | 2.3.1.8 | MAB47J26_RS07990 | -
PPAKr: Propionate kinase | ADP + Propanoyl phosphate <=> ATP + Propionate | cytoplasm | 2.7.2.1 | MAB47J26_RS07995 | -

Genes: MAB47J26_RS03440, MAB47J26_RS13810, MAB47J26_RS03435, MAB47J26_RS13805, MAB47J26_RS04285, MAB47J26_RS05230, MAB47J26_RS00790, MAB47J26_RS10700, MAB47J26_RS22005, MAB47J26_RS18920, MAB47J26_RS10790, MAB47J26_RS18925, MAB47J26_RS00005, MAB47J26_RS08320, MAB47J26_RS01105, MAB47J26_RS08305, MAB47J26_RS13100, MAB47J26_RS14985, MAB47J26_RS12100, MAB47J26_RS22175, MAB47J26_RS15650, MAB47J26_RS04615, MAB47J26_RS20705, MAB47J26_RS11190, MAB47J26_RS15155, MAB47J26_RS21000, MAB47J26_RS01330, MAB47J26_RS17090, MAB47J26_RS21625, MAB47J26_RS21355, MAB47J26_RS03770, MAB47J26_RS00010, MAB47J26_RS13860, MAB47J26_RS03420, MAB47J26_RS08635, MAB47J26_RS04565, MAB47J26_RS11505, MAB47J26_RS06065, MAB47J26_RS04330, MAB47J26_RS01825, MAB47J26_RS04325, MAB47J26_RS04320, MAB47J26_RS17630, MAB47J26_RS17530, MAB47J26_RS07995, MAB47J26_RS07990